A KEGG organism pathway
Organism: Escherichia sp. F1 (Prokaryotes > Bacteria > Enterobacteria > Escherichia)
Genes are placed on KEGG's reference pathway by orthology. The organism may not use every step.
Only part of this genome's gene assignments is listed here.

[Reactions]
* 1D-myo-Inositol 3-phosphate => myo-Inositol. 1D-myo-Inositol 3-phosphate + H2O <=> myo-Inositol + Orthophosphate (R01187, EC 3.1.3.25). Catalysed by myo-inositol-1(or 4)-monophosphatase: suhB (ACK8NJ_06150).
* Inositol 1-phosphate => myo-Inositol. Inositol 1-phosphate + H2O <=> myo-Inositol + Orthophosphate (R01185, EC 3.1.3.25). Catalysed by myo-inositol-1(or 4)-monophosphatase: suhB.
* Glycerone phosphate => D-Glyceraldehyde 3-phosphate. D-Glyceraldehyde 3-phosphate <=> Glycerone phosphate (R01015, EC 5.3.1.1). Catalysed by triosephosphate isomerase (TIM): tpiA (ACK8NJ_22700).
* myo-Inositol 4-phosphate => myo-Inositol. myo-Inositol 4-phosphate + H2O <=> myo-Inositol + Orthophosphate (R01186, EC 3.1.3.25). Catalysed by myo-inositol-1(or 4)-monophosphatase: suhB.
* Phytic acid => Inositol 1,2,3,5,6-pentakisphosphate. Phytic acid + H2O <=> Inositol 1,2,3,5,6-pentakisphosphate + Orthophosphate (R03372, EC 3.1.3.26). Catalysed by 4-phytase / acid phosphatase: appA (ACK8NJ_15000).

The pathway described above: Inositol phosphate metabolism - Escherichia sp. F1
KEGG pathway esf00562
Class: Metabolism > Carbohydrate metabolism
